One subsystem of iJB785 (BioModels BIOMD0000001083), a genome-scale metabolic model of an unnamed organism: 7 reactions and 6 genes.
The model assigns no subsystems; reactions are grouped by the KEGG pathway of their KEGG reaction, so a group may be only a fragment of its pathway.

reaction | equation | compartment | EC | gene rule | PMID
Mannose 1 phosphate guanylyltransferase | GTP + H+ + D-Mannose 1-phosphate → GDP-D-mannose + Diphosphate | cytosol | 2.7.7.13 | SYNPCC7942_RS08205 | -
GDP-D-mannose dehydratase | GDP-D-mannose → GDP-4-dehydro-6-deoxy-D-mannose + H2O | cytosol | 4.2.1.47 | SYNPCC7942_RS06860 | -
GDP-L-fucose synthase | GDP-4-dehydro-6-deoxy-D-mannose + H+ + NADPH → GDP-L-fucose + NADP+ | cytosol | 1.1.1.271 | SYNPCC7942_RS08655 | -
Hexokinase (D-fructose:ATP) | ATP + D-Fructose → ADP + D-Fructose 6-phosphate + H+ | cytosol | 2.7.1.1, 2.7.1.4 | SYNPCC7942_RS00585 | -
Mannose-6-phosphate isomerase | D-Mannose 6-phosphate ⇌ D-Fructose 6-phosphate | cytosol | 5.3.1.8 | SYNPCC7942_RS08205 | -
Phosphomannomutase | D-Mannose 1-phosphate ⇌ D-Mannose 6-phosphate | cytosol | 5.4.2.8 | SYNPCC7942_RS06495 | -
Triose-phosphate isomerase | Dihydroxyacetone phosphate ⇌ Glyceraldehyde 3-phosphate | cytosol | 5.3.1.1 | SYNPCC7942_RS06460 | -

Genes: SYNPCC7942_RS08205, SYNPCC7942_RS00585, SYNPCC7942_RS06495, SYNPCC7942_RS06460, SYNPCC7942_RS06860, SYNPCC7942_RS08655

Subsystem: Fructose and mannose metabolism